S78_minglc_871_04-11-2021 (andreas-wagner-uzh/community-assembly-2022): Arginine and proline metabolism
Organism: an organism or community that the file does not name
17 reactions.
The model file names no subsystems; reactions are grouped by the subsystem or pathway that their identifiers have in BiGG, VMH, KEGG or MetaCyc, so a group may be only a fragment of its pathway.

reaction | equation | compartment | EC | gene rule | PMID
R04444: L-1-Pyrroline-3-hydroxy-5-carboxylate:NAD+ oxidoreductase | 2 H2O + NAD + 3-Hydroxy-L-1-pyrroline-5-carboxylate → NADH + H+ + (2S,4R)-2-amino-4-hydroxypentanedioate | cytosol | - | - | -
R05053: D-Aspartate:2-oxoglutarate aminotransferase | Oxaloacetate + (2S,4R)-2-amino-4-hydroxypentanedioate → D-Aspartate + (2R)-2-hydroxy-4-oxopentanedioate | cytosol | - | - | -
R00557: L-Arginine,NADPH:oxygen oxidoreductase (nitric-oxide-forming) | 3 NADPH + 4 O2 + 2 L-Arginine + 3 H+ ⇌ 4 H2O + 3 NADP + 2 citr-L + 2 no | cytosol | - | - | -
R00552: L-Arginine iminohydrolase | H2O + L-Arginine ⇌ NH3 + citr-L | cytosol | - | - | -
R00005: Urea-1-carboxylate amidohydrolase | H2O + Allophanate → 2 CO2 + 2 NH3 | cytosol | - | - | -
R02280: 1-Pyrroline-4-hydroxy-2-carboxylate aminohydrolase (decyclizing) | H2O + 1-Pyrroline-4-hydroxy-2-carboxylate → NH3 + 2,5-Dioxopentanoate | cytosol | - | - | -
R01154: Acetyl-CoA:alkane-alpha,omega-diamine N-acetyltransferase | Acetyl-CoA + Putrescine → CoA + N-Acetylputrescine | cytosol | - | - | -
R05051: L-erythro-4-Hydroxyglutamate:NAD+ oxidoreductase | H2O + NAD + L-4-Hydroxyglutamatesemialdehyde → NADH + H+ + (2S,4R)-2-amino-4-hydroxypentanedioate | cytosol | - | - | -
R02282: N2-Acetyl-L-ornithine:L-glutamate N-acetyltransferase | L-Glutamate + acorn ⇌ Ornithine + acglu | cytosol | - | - | -
R00671: L-Ornithine ammonia-lyase(cyclizing) | Ornithine ⇌ NH3 + L-Proline | cytosol | - | - | -
R01151: Putrescine:oxygen oxidoreductase (deaminating) | H2O + O2 + Putrescine → NH3 + H2O2 + 4-Aminobutanal | cytosol | - | - | -
R04445: L-1-Pyrroline-3-hydroxy-5-carboxylate:NADP+ oxidoreductase | 2 H2O + NADP + 3-Hydroxy-L-1-pyrroline-5-carboxylate → NADPH + H+ + (2S,4R)-2-amino-4-hydroxypentanedioate | cytosol | - | - | -
R01416: Agmatine iminohydrolase | H2O + agm → NH3 + N-Carbamoylputrescine | cytosol | - | - | -
R01914: Spermidine:(acceptor) oxidoreductase | H2O + O2 + Spermidine → H2O2 + 4-Aminobutanal + 1,3-Propanediamine | cytosol | - | - | -
R08714: putrescine:pyruvate aminotransferase | Pyruvate + Putrescine → L-Alanine + 4-Aminobutanal | cytosol | - | - | -
R02894: D-Proline:oxygen oxidoreductase (deaminating) | O2 + D-Proline → H2O2 + 1-Pyrroline-2-carboxylate | cytosol | - | - | -
R03249: rxn02326 | H2O + 1-Pyrroline-2-carboxylate → 2-Oxo-5-aminovalerate | cytosol | - | - | -